# D-Amino acid metabolism - Bacillus sp. H15-1
KEGG pathway bach00470
Organism: Bacillus sp. H15-1 (Prokaryotes > Bacteria > Bacilli > Bacillus)
Genes are placed on KEGG's reference pathway by orthology. The organism may not use every step.
Only part of this genome's gene assignments is listed here.
Class: Metabolism > Metabolism of other amino acids

Reactions:
D-Ornithine <=> 5-Amino-2-oxopentanoic acid. D-Ornithine + 2-Oxo acid <=> 5-Amino-2-oxopentanoic acid + D-Amino acid (R02459, EC 2.6.1.21). Catalysed by D-alanine transaminase: BSZ43_05230.
D-Arginine <=> 5-Guanidino-2-oxopentanoate. D-Arginine + 2-Oxo acid <=> 5-Guanidino-2-oxopentanoate + D-Amino acid (R02924, EC 2.6.1.21). Catalysed by D-alanine transaminase: BSZ43_05230.
D-Alanine <=> Pyruvate. D-Alanine + 2-Oxoglutarate <=> Pyruvate + D-Glutamate (R01148, EC 2.6.1.21). Catalysed by D-alanine transaminase: BSZ43_05230.
D-Alanine <=> Pyruvate. D-Amino acid + Pyruvate <=> 2-Oxo acid + D-Alanine (R01344, EC 2.6.1.21). Catalysed by D-alanine transaminase: BSZ43_05230.
D-Glutamine => D-Glutamate. D-Glutamine + H2O <=> D-Glutamate + Ammonia (R01579, EC 3.5.1.2). Catalysed by glutaminase: BSZ43_08310.
D-Glutamate => UDP-N-acetylmuramoyl-L-alanyl-D-glutamate. ATP + UDP-N-acetylmuramoyl-L-alanine + D-Glutamate <=> ADP + Orthophosphate + UDP-N-acetylmuramoyl-L-alanyl-D-glutamate (R02783, EC 6.3.2.9). Catalysed by UDP-N-acetylmuramoylalanine--D-glutamate ligase: murD (BSZ43_08495).
D-Phenylalanine <=> Phenylpyruvate. D-Phenylalanine + 2-Oxoglutarate <=> Phenylpyruvate + D-Glutamate (R01582, EC 2.6.1.21). Catalysed by D-alanine transaminase: BSZ43_05230.
D-Lysine => 6-Amino-2-oxohexanoate. D-Lysine + 2-Oxo acid <=> 6-Amino-2-oxohexanoate + D-Amino acid (R02851, EC 2.6.1.21). Catalysed by D-alanine transaminase: BSZ43_05230.
